Starch and sucrose metabolism in Prevotella baroniae F0067
Subsystem of AGORA2 Prevotella baroniae F0067, a genome-scale metabolic model of Prevotella baroniae F0067, version 2.01. It holds 10 reactions and 10 genes.
Reactions are grouped by the subsystem they have in other AGORA2 strains.

- Maltose + maltotriose → D-glucose + Maltotetraose in the cytoplasm. Amylomaltase (maltotriose) (EC 2.4.1.25), encoded by HMPREF9135_RS05515. MetaNetX MNXR94163.
- H2O + alpha-Methyl-D-glucoside ⇌ D-glucose + methanol in the cytoplasm. beta-glucosidase (methyl-alpha-D-glucoside) (EC 3.2.1.21), encoded by HMPREF9135_RS04655 or HMPREF9135_RS06945 or HMPREF9135_RS02105 or HMPREF9135_RS06940 or HMPREF9135_RS00535 or HMPREF9135_RS01950. MetaNetX MNXR94312.
- H2O + beta-Methylglucoside ⇌ D-glucose + methanol in the cytoplasm. beta-glucosidase (EC 3.2.1.21), encoded by HMPREF9135_RS02105 or HMPREF9135_RS06945 or HMPREF9135_RS04655 or HMPREF9135_RS01950 or HMPREF9135_RS00535 or HMPREF9135_RS06940. MetaNetX MNXR94313.
- Maltose + Maltotetraose → D-glucose + maltopentaose in the cytoplasm. Amylomaltase (maltotetraose) (EC 2.4.1.25), encoded by HMPREF9135_RS05515. MetaNetX MNXR94164.
- Maltose + maltopentaose → D-glucose + Maltohexaose in the cytoplasm. Amylomaltase (maltopentaose) (EC 2.4.1.25), encoded by HMPREF9135_RS05515. MetaNetX MNXR94165.
- Maltose + Maltohexaose → D-glucose + maltoheptaose in the cytoplasm. Amylomaltase (maltohexaose) (EC 2.4.1.25), encoded by HMPREF9135_RS05515. MetaNetX MNXR94166.
- cellobiose + H2O → 2 D-glucose in the cytoplasm. 1,4-beta-D-Glucan glucohydrolase (EC 3.2.1.21), encoded by HMPREF9135_RS06940 or HMPREF9135_RS00535 or HMPREF9135_RS01950 or HMPREF9135_RS04655 or HMPREF9135_RS06945 or HMPREF9135_RS02105. MetaNetX MNXR6106.
- H2O + Sucrose 6-phosphate → D-Fructose + D-Glucose 6-phosphate in the cytoplasm. beta-fructofuranosidase (EC 3.2.1.26), encoded by HMPREF9135_RS07235. MetaNetX MNXR82862.
- Glycogen + phosphate → D-Glucose 1-phosphate in the cytoplasm. glycogen phosphorylase, encoded by HMPREF9135_RS04695. MetaNetX MNXR93939.
- H2O + Maltose → 2 D-glucose in the cytoplasm. Alpha-Glucosidase (EC 3.2.1.20), encoded by HMPREF9135_RS02180. KEGG R00028; MetaNetX MNXR101350.